A KEGG organism pathway
Organism: Acidovorax sp. DW039 (Prokaryotes > Bacteria > Betaproteobacteria > Acidovorax)
Derived from the reference map by orthology, which does not show that the pathway is active here.

[Genes]
ACDW_10270: serine acetyltransferase [K00640; EC 2.3.1.30]
cysE (ACDW_17620): (GenBank) serine O-acetyltransferase [K00640; EC 2.3.1.30]
ACDW_36930: serine acetyltransferase [K00640; EC 2.3.1.30]
ACDW_33360: glycosyltransferase family 2 protein [K16557; EC 2.4.-.-]

Name of this pathway: Exopolysaccharide biosynthesis - Acidovorax sp. DW039
KEGG pathway aciq00543
Class: Metabolism > Glycan biosynthesis and metabolism
